Cardiolipin Biosynthesis CL(16:0/i-17:0/20:0/i-20:0) (SMP0283117)

Organism: Mus musculus
Category: Metabolite Pathway / Metabolic

Summary:
Cardiolipin (CL) is an important component of the inner mitochondrial membrane where it constitutes about 20% of the total lipid composition. It is essential for the optimal function of numerous enzymes that are involved in mitochondrial energy metabolism (Wikipedia). Cardiolipin biosynthesis occurs mainly in the mitochondria, but there also exists an alternative synthesis route for CDP-diacylglycerol that takes place in the endoplasmic reticulum. This second route may supplement this pathway. All membrane-localized enzymes are coloured dark green in the image. First, dihydroxyacetone phosphate (or glycerone phosphate) from glycolysis is used by the cytosolic enzyme glycerol-3-phosphate dehydrogenase [NAD(+)] to synthesize sn-glycerol 3-phosphate. Second, the mitochondrial outer membrane enzyme glycerol-3-phosphate acyltransferase esterifies an acyl-group to the sn-1 position of sn-glycerol 3-phosphate to form 1-acyl-sn-glycerol 3-phosphate (lysophosphatidic acid or LPA). Third, the enzyme 1-acyl-sn-glycerol-3-phosphate acyltransferase converts LPA into phosphatidic acid (PA or 1,2-diacyl-sn-glycerol 3-phosphate) by esterifying an acyl-group to the sn-2 position of the glycerol backbone. PA is then transferred to the inner mitochondrial membrane to continue cardiolipin synthesis. Fourth, magnesium-dependent phosphatidate cytidylyltransferase catalyzes the conversion of PA into CDP-diacylglycerol. Fifth, CDP-diacylglycerol--glycerol-3-phosphate 3-phosphatidyltransferase synthesizes phosphatidylglycerophosphate (PGP). Sixth, phosphatidylglycerophosphatase and protein-tyrosine phosphatase dephosphorylates PGP to form phosphatidylglycerol (PG). Last, cardiolipin synthase catalyzes the synthesis of cardiolipin by transferring a phosphatidyl group from a second CDP-diacylglycerol to PG. It requires a divalent metal cation cofactor.

References:
PMID 3027100, PMID 3755721, PMID 3015943, PMID 1721057, PMID 16682971, PMID 16141072